One subsystem of AA1 (Toepfer-Lab/C7-maize-syncom), a genome-scale metabolic model of an organism or community that the file does not name: 94 reactions and 78 genes.
The model file names no subsystems; reactions are grouped by the subsystem or pathway that their identifiers have in BiGG, VMH, KEGG or MetaCyc, so a group may be only a fragment of its pathway.

reaction | equation | compartment | EC | gene rule | PMID
Adenylate kinase | AMP + ATP <-> 2 ADP | cytosol | 2.7.4.3 | WP_079223114.1 | -
Adentylate kinase (GTP) | AMP + GTP <-> ADP + GDP | cytosol | 2.7.4.10, 2.7.4.4 | WP_079223114.1 | -
Adenylate cyclase | ATP -> CAMP + Diphosphate | cytosol | 4.6.1.1 | WP_079221493.1 or WP_161490397.1 | -
3',5'-cyclic-nucleotide phosphodiesterase | CAMP + H2O -> AMP + H+ | cytosol | 3.1.4.17, 3.1.4.53 | WP_079221892.1 | -
ADPribose diphosphatase | ADPribose + H2O -> AMP + 2 H+ + Alpha-D-Ribose 5-phosphate | cytosol | 3.6.1.13 | WP_079220713.1 or WP_079222856.1 | -
AMP nucleosidase | AMP + H2O -> Adenine + Alpha-D-Ribose 5-phosphate | cytosol | 3.2.2.4 | WP_079223275.1 | -
Adenine phosphoribosyltransferase | Adenine + 5-Phospho-alpha-D-ribose 1-diphosphate -> AMP + Diphosphate | cytosol | 2.4.2.7, 2.4.2.8 | WP_079221597.1 | -
Ap4A synthetase | 2 ATP + H+ -> P1,P4-Bis(5'-adenosyl) tetraphosphate + Diphosphate | cytosol | 2.7.7 | WP_079221762.1 | -
Ap4A hydrolase | P1,P4-Bis(5'-adenosyl) tetraphosphate + H2O -> 2 ADP + 2 H+ | cytosol | 3.6.1.41 | WP_079220684.1 | -
ATP amine hydrolysis (spontaneous) | ATP + H2O + H+ -> ITP + Ammonium | cytosol | 3.5.4.17, 3.5.4.18 | none (spontaneous) | -
Adentylate kinase (ITP) | AMP + ITP <-> ADP + IDP | cytosol | - | WP_079223114.1 | -
Nucleoside-triphosphatase (ITP) | H2O + ITP -> H+ + IDP + Phosphate | cytosol | 3.6.1.5 | WP_237772109.1 | -
Nucleoside triphosphate pyrophosphorylase (itp) | H2O + ITP -> H+ + IMP + Diphosphate | cytosol | 3.6.1.-, 3.6.1.8, 3.6.1.9 | WP_079223070.1 | -
5'-nucleotidase (IMP) | H2O + IMP -> Inosine + Phosphate | cytosol | 3.1.3.5, 3.1.3.99 | WP_079221439.1 | -
Inosine hydrolase | H2O + Inosine -> Hypoxanthine + D-Ribose | cytosol | 3.2.2.1, 3.2.2.2, 3.2.2.8 | WP_079221017.1 or WP_079223042.1 | -
Hypoxanthine dehydrogenase | H2O + Hypoxanthine + Nicotinamide adenine dinucleotide -> H+ + Nicotinamide adenine dinucleotide - reduced + Xanthine | cytosol | 1.17.1.4 | WP_079222010.1 or WP_079222011.1 or (WP_079222009.1 and WP_079222010.1) | -
Xanthine dehydrogenase | H2O + Nicotinamide adenine dinucleotide + Xanthine -> H+ + Nicotinamide adenine dinucleotide - reduced + Urate | cytosol | 1.17.1.4 | WP_079222010.1 or WP_079222011.1 or WP_237772067.1 or (WP_079222009.1 and WP_079222010.1) | -
Xanthine phosphoribosyltransferase | 5-Phospho-alpha-D-ribose 1-diphosphate + Xanthine -> Diphosphate + Xanthosine 5'-phosphate | cytosol | 2.4.2.22, 2.4.2.8 | WP_079222740.1 | -
5'-nucleotidase (XMP) | H2O + Xanthosine 5'-phosphate -> Phosphate + Xanthosine | cytosol | 3.1.3.5 | WP_079221439.1 | -
Xanthosine hydrolase | H2O + Xanthosine -> D-Ribose + Xanthine | cytosol | 3.2.2.1 | WP_079221017.1 or WP_079223042.1 | -
Hypoxanthine phosphoribosyltransferase (Hypoxanthine) | Hypoxanthine + 5-Phospho-alpha-D-ribose 1-diphosphate -> IMP + Diphosphate | cytosol | 2.4.2.8 | WP_079222740.1 | -
Cytosine deaminase | Cytosine + H2O + H+ -> Ammonium + Uracil | cytosol | 3.5.4.1 | WP_079222183.1 or WP_079222309.1 or WP_079223407.1 | -
Dihydrouracil dehydrogenase (NAD) | 5,6-dihydrouracil + Nicotinamide adenine dinucleotide <-> H+ + Nicotinamide adenine dinucleotide - reduced + Uracil | cytosol | 1.3.1.1 | - | -
Uracil phosphoribosyltransferase | 5-Phospho-alpha-D-ribose 1-diphosphate + Uracil -> Diphosphate + UMP | cytosol | 2.4.2.9 | WP_079221521.1 | -
5'-nucleotidase (UMP) | H2O + UMP -> Phosphate + Uridine | cytosol | 3.1.3.5 | WP_079221439.1 | -
UMP kinase | ATP + UMP <-> ADP + UDP | cytosol | 2.7.4.14, 2.7.4.22, 2.7.4.4 | WP_079221256.1 or WP_079221613.1 | -
Cytidylate kinase (CMP) | ATP + CMP <-> ADP + CDP | cytosol | 2.7.4.14, 2.7.4.25 | WP_079221613.1 | -
Nucleoside-diphosphate kinase (ATP:CDP) | ATP + CDP <-> ADP + CTP | cytosol | 2.7.4.6 | WP_008265389.1 | -
Nucleoside-triphosphatase (CTP) | CTP + H2O -> CDP + H+ + Phosphate | cytosol | 3.6.1.15, 3.6.1.5 | WP_079223066.1 or WP_237772109.1 | -
Pyruvate kinase(4) | CDP + H+ + Phosphoenolpyruvate -> CTP + Pyruvate | cytosol | 2.7.1.40 | WP_079222985.1 | -
Nucleoside triphosphate pyrophosphorylase (ctp) | CTP + H2O -> CMP + H+ + Diphosphate | cytosol | 3.6.1.65, 3.6.1.8, 3.6.1.9 | WP_079220640.1 or WP_079222854.1 or WP_079224252.1 | -
Ribonucleoside triphosphate reductase  CTP | CTP + Reduced thioredoxin -> DCTP + H2O + Oxidized thioredoxin | cytosol | 1.17.4.2 | WP_079220730.1 | -
DCTP deaminase | DCTP + H2O + H+ -> DUTP + Ammonium | cytosol | 3.5.4.13 | WP_079222647.1 | -
DUTP diphosphatase | DUTP + H2O -> DUMP + H+ + Diphosphate | cytosol | 3.6.1.-, 3.6.1.23, 3.6.1.9 | WP_079224983.1 | -
5'-nucleotidase (dUMP) | DUMP + H2O -> Deoxyuridine + Phosphate | cytosol | 3.1.3.5, 3.1.3.89 | WP_079221439.1 | -
Deoxyuridine kinase (ATP:Deoxyuridine) | ATP + Deoxyuridine -> ADP + DUMP + H+ | cytosol | 2.7.1.145, 2.7.1.21 | WP_079224565.1 | -
Thymidylate synthase | DUMP + 5,10-Methylenetetrahydrofolate -> 7,8-Dihydrofolate + DTMP | cytosol | 2.1.1.45 | WP_079220679.1 | -
DTMP kinase | ATP + DTMP <-> ADP + DTDP | cytosol | 2.7.4.12, 2.7.4.13, 2.7.4.9 | WP_079220847.1 | -
Nucleoside-diphosphate kinase (ATP:dTDP) | ATP + DTDP <-> ADP + DTTP | cytosol | 2.7.4.6 | WP_008265389.1 | -
Nucleoside triphosphate pyrophosphorylase (dttp) | DTTP + H2O -> DTMP + H+ + Diphosphate | cytosol | 3.6.1.19, 3.6.1.9 | WP_079222683.1 or WP_079222854.1 | -
5'-nucleotidase (dTMP) | DTMP + H2O -> Phosphate + Thymidine | cytosol | 3.1.3.35, 3.1.3.5, 3.1.3.89 | WP_079221439.1 | -
Thymidine kinase (ATP:thymidine) | ATP + Thymidine -> ADP + DTMP + H+ | cytosol | 2.7.1.145, 2.7.1.21 | WP_079224565.1 | -
RE2954 | DTDP + H+ + Phosphoenolpyruvate -> DTTP + Pyruvate | cytosol | - | WP_079222985.1 | -
Uridylate kinase (dUMP) | ATP + DUMP <-> ADP + DUDP | cytosol | 2.7.4.13, 2.7.4.4, 2.7.4.9 | WP_079220847.1 or WP_079221256.1 | -
Nucleoside-diphosphate kinase (ATP:dUDP) | ATP + DUDP <-> ADP + DUTP | cytosol | 2.7.4.6 | WP_008265389.1 | -
Nucleoside-diphosphate kinase (ATP:dCDP) | ATP + DCDP <-> ADP + DCTP | cytosol | 2.7.4.6 | WP_008265389.1 | -
Nucleoside triphosphate pyrophosphorylase (dctp) | DCTP + H2O -> DCMP + H+ + Diphosphate | cytosol | 3.6.1.12, 3.6.1.65, 3.6.1.9 | WP_079220640.1 or WP_079222854.1 or WP_079224252.1 | -
Cytidylate kinase (dCMP) | ATP + DCMP <-> ADP + DCDP | cytosol | 2.7.4.13, 2.7.4.14, 2.7.4.25 | WP_079221613.1 | -
5'-nucleotidase (dCMP) | DCMP + H2O -> Deoxycytidine + Phosphate | cytosol | 3.1.3.5, 3.1.3.89 | WP_079221439.1 | -
Deoxycytidine deaminase | Deoxycytidine + H2O + H+ -> Deoxyuridine + Ammonium | cytosol | 3.5.4.5 | - | -
Ribonucleoside-diphosphate reductase (CDP) | CDP + Reduced thioredoxin -> DCDP + H2O + Oxidized thioredoxin | cytosol | 1.17.4.1 | WP_025878607.1 or WP_079222267.1 or WP_079224842.1 or (WP_079222141.1 and WP_079222142.1) or (WP_079224842.1 and WP_079224844.1) or (WP_025878607.1 and WP_079224842.1 and WP_079224844.1) or (WP_079220730.1 and WP_079224842.1 and WP_079224844.1) or (WP_079222695.1 and WP_079224842.1 and WP_079224844.1) | -
Ribonucleoside-diphosphate reductase (CDP) (glutaredoxin) | CDP + Glutaredoxin (reduced) -> DCDP + Glutaredoxin (oxidized) + H2O | cytosol | - | WP_079221360.1 or WP_079225103.1 or (WP_079224842.1 and WP_079224844.1) | -
Diguanylate cyclase | 2 GTP -> Cyclic diguanosine monophosphate + 2 Diphosphate | cytosol | - | WP_079221188.1 or WP_079221223.1 or WP_079221257.1 or WP_079221318.1 or WP_079221732.1 or WP_079221852.1 or WP_079221990.1 or WP_079223814.1 or WP_079223943.1 or WP_079224383.1 or WP_079224816.1 or WP_079225131.1 or WP_161490380.1 or WP_237771986.1 | -
GTP amine hydrolysis (spontaneous) | GTP + H2O + H+ -> Ammonium + XTP | cytosol | - | none (spontaneous) | -
Nucleoside triphosphate pyrophosphorylase (xtp) | H2O + XTP -> H+ + Diphosphate + Xanthosine 5'-phosphate | cytosol | 3.6.1.-, 3.6.1.66 | WP_079223070.1 | -
Guanylate cyclase | GTP -> 3',5'-Cyclic GMP + Diphosphate | cytosol | 4.6.1.1, 4.6.1.2 | WP_079221117.1 or WP_079221221.1 or WP_079223292.1 or WP_079223943.1 or WP_079224816.1 | -
3',5'-cyclic-nucleotide phosphodiesterase | 3',5'-Cyclic GMP + H2O -> GMP + H+ | cytosol | 3.1.4.17, 3.1.4.35 | WP_079221220.1 or WP_079222537.1 | -
Guanylate kinase (GMP:ATP) | ATP + GMP <-> ADP + GDP | cytosol | 2.7.4.8 | WP_079223056.1 | -
5'-nucleotidase (GMP) | GMP + H2O -> Guanosine + Phosphate | cytosol | 3.1.3.5 | WP_079221439.1 | -
Guanine phosphoribosyltransferase | Guanine + 5-Phospho-alpha-D-ribose 1-diphosphate -> GMP + Diphosphate | cytosol | 2.4.2.22, 2.4.2.7, 2.4.2.8 | WP_079221597.1 or WP_079222740.1 | -
Linear diguanylate phosphodiesterase | 5-Phosphoguanylyl(3->5)guanosine + H2O -> 2 GMP + H+ | cytosol | - | - | -
Nucleoside diphosphatase  GDP | GDP + H2O -> GMP + H+ + Phosphate | cytosol | 3.6.1.42, 3.6.1.5, 3.6.1.6 | WP_079221859.1 | -
Nucleoside-diphosphate kinase (ATP:GDP) | ATP + GDP <-> ADP + GTP | cytosol | 2.7.4.6 | WP_008265389.1 | -
Nucleoside-diphosphate kinase (ATP:UDP) | ATP + UDP <-> ADP + UTP | cytosol | 2.7.4.6 | WP_008265389.1 | -
Nucleoside triphosphate pyrophosphorylase (utp) | H2O + UTP -> H+ + Diphosphate + UMP | cytosol | 3.6.1.8, 3.6.1.9 | WP_079222683.1 or WP_079222854.1 | -
Ribonucleoside triphosphate reductase  UTP | Reduced thioredoxin + UTP -> DUTP + H2O + Oxidized thioredoxin | cytosol | 1.17.4.2 | WP_079220730.1 | -
Nicotinate-nucleotide adenylyltransferase | ATP + H+ + Nicotinate D-ribonucleotide <-> Deamino-NAD+ + Diphosphate | cytosol | 2.7.7.1, 2.7.7.18 | WP_079222689.1 | -
5'-nucleotidase (CMP) | CMP + H2O -> Cytidine + Phosphate | cytosol | 3.1.3.5, 3.1.3.91 | WP_079221439.1 | -
5'-nucleotidase (AMP) | AMP + H2O -> Adenosine + Phosphate | cytosol | 3.1.3.5 | WP_033831508.1 or WP_079221439.1 | -
Adenosine kinase | Adenosine + ATP -> ADP + AMP + H+ | cytosol | 2.7.1.20, 2.7.1.74 | WP_079223114.1 or WP_079223403.1 | -
Nucleoside-triphosphatase (GTP) | GTP + H2O -> GDP + H+ + Phosphate | cytosol | 3.6.1.15, 3.6.1.5, 3.6.5.1, 3.6.5.2, 3.6.5.3, 3.6.5.4, 3.6.5.5, 3.6.5.6 | WP_079220450.1 or WP_079220752.1 or WP_079221451.1 or WP_079222597.1 or WP_079224444.1 or WP_237772109.1 or (WP_079220752.1 and WP_079220753.1) | -
Nucleoside triphosphate pyrophosphorylase (gtp) | GTP + H2O -> GMP + H+ + Diphosphate | cytosol | 3.6.1.-, 3.6.1.8, 3.6.1.9 | WP_079220640.1 or WP_079222854.1 or (WP_079222141.1 and WP_079222142.1) | -
Nucleoside triphosphate pyrophosphorylase (atp) | ATP + H2O -> AMP + H+ + Diphosphate | cytosol | 3.6.1.8, 3.6.1.9 | WP_079222854.1 | -
Pyruvate kinase(2) | H+ + Phosphoenolpyruvate + UDP -> Pyruvate + UTP | cytosol | 2.7.1.40 | WP_079222985.1 | -
Pyruvate kinase(3) | GDP + H+ + Phosphoenolpyruvate -> GTP + Pyruvate | cytosol | 2.7.1.40 | WP_079222985.1 | -
Ribonucleoside-diphosphate reductase (ADP) | ADP + Reduced thioredoxin -> DADP + H2O + Oxidized thioredoxin | cytosol | 1.17.4.1 | WP_025878607.1 or WP_079222267.1 or WP_079224842.1 or (WP_079222141.1 and WP_079222142.1) or (WP_079224842.1 and WP_079224844.1) or (WP_025878607.1 and WP_079224842.1 and WP_079224844.1) or (WP_079220730.1 and WP_079224842.1 and WP_079224844.1) or (WP_079222695.1 and WP_079224842.1 and WP_079224844.1) | -
Deoxyadenylate kinase | ATP + DAMP <-> ADP + DADP | cytosol | 2.7.4.11, 2.7.4.13, 2.7.4.3 | WP_079223114.1 | -
Nucleoside-diphosphate kinase (ATP:dADP) | ATP + DADP <-> ADP + DATP | cytosol | 2.7.4.6 | WP_008265389.1 | -
DATP amine hydrolysis (spontaneous) | DATP + H2O + H+ -> DITP(4-) + Ammonium | cytosol | - | none (spontaneous) | -
Nucleoside triphosphate pyrophosphorylase (ditp) | DITP(4-) + H2O -> DIMP C10H12N4O7P + H+ + Diphosphate | cytosol | 3.6.1.-, 3.6.1.66 | WP_079223070.1 | -
5'-nucleotidase (dIMP) | DIMP C10H12N4O7P + H2O -> Deoxyinosine + Phosphate | cytosol | - | WP_079221439.1 | -
Nucleoside triphosphate pyrophosphorylase (datp) | DATP + H2O -> DAMP + H+ + Diphosphate | cytosol | 3.6.1.19, 3.6.1.9 | WP_079222854.1 | -
5'-nucleotidase (dAMP) | DAMP + H2O -> Deoxyadenosine + Phosphate | cytosol | 3.1.3.5, 3.1.3.89 | WP_079221439.1 | -
Ribonucleoside-diphosphate reductase (ADP) (glutaredoxin) | ADP + Glutaredoxin (reduced) -> DADP + Glutaredoxin (oxidized) + H2O | cytosol | - | WP_079221360.1 or WP_079225103.1 or (WP_079224842.1 and WP_079224844.1) | -
Ribonucleoside-diphosphate reductase (GDP) | GDP + Reduced thioredoxin -> DGDP + H2O + Oxidized thioredoxin | cytosol | 1.17.4.1 | WP_025878607.1 or WP_079222267.1 or WP_079224842.1 or (WP_079222141.1 and WP_079222142.1) or (WP_079224842.1 and WP_079224844.1) or (WP_025878607.1 and WP_079224842.1 and WP_079224844.1) or (WP_079220730.1 and WP_079224842.1 and WP_079224844.1) or (WP_079222695.1 and WP_079224842.1 and WP_079224844.1) | -
Deoxyguanylate kinase (dGMP:ATP) | ATP + DGMP <-> ADP + DGDP | cytosol | 2.7.4.12, 2.7.4.13, 2.7.4.8 | WP_079223056.1 | -
Nucleoside-diphosphate kinase (ATP:dGDP) | ATP + DGDP <-> ADP + DGTP | cytosol | 2.7.4.6 | WP_008265389.1 | -
Nucleoside triphosphate pyrophosphorylase (dgtp) | DGTP + H2O -> DGMP + H+ + Diphosphate | cytosol | 3.6.1.-, 3.6.1.19, 3.6.1.9 | WP_079220640.1 or WP_079222854.1 | -
5'-nucleotidase (dGMP) | DGMP + H2O -> Deoxyguanosine + Phosphate | cytosol | 3.1.3.5, 3.1.3.89 | WP_079221439.1 | -
Ribonucleoside-diphosphate reductase (GDP) (glutaredoxin) | GDP + Glutaredoxin (reduced) -> DGDP + Glutaredoxin (oxidized) + H2O | cytosol | - | WP_079221360.1 or WP_079225103.1 or (WP_079224842.1 and WP_079224844.1) | -
Ribonucleoside-diphosphate reductase (UDP) | Reduced thioredoxin + UDP -> DUDP + H2O + Oxidized thioredoxin | cytosol | 1.17.4.1 | WP_025878607.1 or WP_079222267.1 or (WP_079222141.1 and WP_079222142.1) or (WP_079224842.1 and WP_079224844.1) or (WP_025878607.1 and WP_079224842.1 and WP_079224844.1) or (WP_079220730.1 and WP_079224842.1 and WP_079224844.1) or (WP_079222695.1 and WP_079224842.1 and WP_079224844.1) | -
Ribonucleoside-diphosphate reductase (UDP) (glutaredoxin) | Glutaredoxin (reduced) + UDP -> DUDP + Glutaredoxin (oxidized) + H2O | cytosol | - | WP_079221360.1 or WP_079225103.1 or (WP_079224842.1 and WP_079224844.1) | -
Ribonucleoside triphosphate reductase  ATP | ATP + Reduced thioredoxin -> DATP + H2O + Oxidized thioredoxin | cytosol | 1.17.4.2 | WP_079220730.1 | -
Ribonucleoside triphosphate reductase  GTP | GTP + Reduced thioredoxin -> DGTP + H2O + Oxidized thioredoxin | cytosol | 1.17.4.2 | WP_079220730.1 | -

Subsystem: Nucleotide Salvage Pathway